One subsystem of AGORA2 Escherichia coli 90 2281, a genome-scale metabolic model of Escherichia coli 90 2281, version 2.01: 4 reactions and 9 genes.

reaction | equation | compartment | EC | gene rule | PMID
Retinol Dehydrogenase (All-Trans) | NAD+ + All-trans-Retinol ⇌ H+ + NADH + All-trans-Retinal | cytosol | 1.1.1.1, 1.1.1.105 | BC09_RS00015 or BC09_RS03505 or BC09_RS21790 or BC09_RS14790 or BC09_RS13925 | -
Retinol Isomerase (11-Cis) | All-trans-Retinol ⇌ 11-cis-retinol | cytosol | 5.2.1.7 | WP_001216325.1 | -
Long-Chain-Alcohol O-Fatty-Acyltransferase | Palmitoyl-CoA (n-C16:0CoA) + 11-cis-retinol ⇌ 11-Cis-Retinyl-Palmitate + CoA | cytosol | 2.3.1.75, 2.3.1.76, 2.3.1.135 | WP_000086716.1 or BC09_RS09760 or WP_000582946.1 | -
Acyl-CoA:retinol O-acyltransferase | Acyl coenzyme A + All-trans-Retinol ⇌ Retinyl Ester + CoA + H+ | cytosol | - | WP_000582946.1 or BC09_RS09760 or WP_000086716.1 | -

Subsystem: Vitamin A metabolism